Cardiolipin Biosynthesis CL(18:2(9Z,12Z)/18:0/18:2(9Z,12Z)/20:4(5Z,8Z,11Z,14Z)) (SMP0029317, PW030194)

Organism: Homo sapiens
Category: Metabolic

Steps
1. NADH + Dihydroxyacetone phosphate + Hydrogen Ion => NAD + Glycerol 3-phosphate; catalysed by Glycerol-3-phosphate dehydrogenase [NAD(+)], cytoplasmic (GPD1)
2. Linoleoyl-CoA + Glycerol 3-phosphate => Coenzyme A + LPA(18:2(9Z,12Z)/0:0); catalysed by Glycerol-3-phosphate acyltransferase 1, mitochondrial (GPAM)
3. Stearoyl-CoA + LPA(18:2(9Z,12Z)/0:0) => Coenzyme A + PA(18:2(9Z,12Z)/18:0); catalysed by 1-acyl-sn-glycerol-3-phosphate acyltransferase epsilon (AGPAT5)
4. Cytidine triphosphate + PA(18:2(9Z,12Z)/18:0) => CDP-DG(18:2(9Z,12Z)/18:0) + Pyrophosphate; catalysed by Phosphatidate cytidylyltransferase 2 (CDS2); EC 2.7.7.41
5. CDP-DG(18:2(9Z,12Z)/18:0) + Glycerol 3-phosphate => Cytidine monophosphate + PGP(18:2(9Z,12Z)/18:0); catalysed by CDP-diacylglycerol--glycerol-3-phosphate 3-phosphatidyltransferase, mitochondrial (PGS1); EC 2.7.8.5
6. Water + PGP(18:2(9Z,12Z)/18:0) => PG(18:2(9Z,12Z)/18:0) + Phosphate; catalysed by Phosphatidylglycerophosphatase and protein-tyrosine phosphatase 1 (PTPMT1)
7. PG(18:2(9Z,12Z)/18:0) + CDP-DG(18:2(9Z,12Z)/20:4(5Z,8Z,11Z,14Z)) => Cytidine monophosphate + CL(18:2(9Z,12Z)/18:0/18:2(9Z,12Z)/20:4(5Z,8Z,11Z,14Z)); catalysed by Cardiolipin synthase (CRLS1)

Linked pathways
Glycolysis via Dihydroxyacetone phosphate

Proteins
Phosphatidate cytidylyltransferase 2 (CDS2, O95674); Cardiolipin synthase (CRLS1, Q9UJA2); CDP-diacylglycerol--glycerol-3-phosphate 3-phosphatidyltransferase, mitochondrial (PGS1, Q32NB8); Glycerol-3-phosphate acyltransferase 1, mitochondrial (GPAM, Q9HCL2); Glycerol-3-phosphate dehydrogenase [NAD(+)], cytoplasmic (GPD1, P21695); Phosphatidylglycerophosphatase and protein-tyrosine phosphatase 1 (PTPMT1, Q8WUK0); 1-acyl-sn-glycerol-3-phosphate acyltransferase epsilon (AGPAT5, Q9NUQ2)

Metabolites
CDP-DG(18:2(9Z,12Z)/18:0); CDP-DG(18:2(9Z,12Z)/20:4(5Z,8Z,11Z,14Z)); CL(18:2(9Z,12Z)/18:0/18:2(9Z,12Z)/20:4(5Z,8Z,11Z,14Z)); Coenzyme A; Cytidine monophosphate; Cytidine triphosphate; Dihydroxyacetone phosphate; Glycerol 3-phosphate; Hydrogen Ion; LPA(18:2(9Z,12Z)/0:0); Linoleoyl-CoA; NAD; NADH; PA(18:2(9Z,12Z)/18:0); PG(18:2(9Z,12Z)/18:0); PGP(18:2(9Z,12Z)/18:0); Phosphate; Pyrophosphate; Stearoyl-CoA; Water

Description
Cardiolipin (CL) is an important component of the inner mitochondrial membrane where it constitutes about 20% of the total lipid composition. It is essential for the optimal function of numerous enzymes that are involved in mitochondrial energy metabolism. (Wikipedia) Cardiolipin biosynthesis occurs mainly in the mitochondria, but there also exists an alternative synthesis route for CDP-diacylglycerol that takes place in the endoplasmic reticulum. This second route may supplement this pathway. All membrane-localized enzymes are coloured dark green in the image. First, dihydroxyacetone phosphate (or glycerone phosphate) from glycolysis is used by the cytosolic enzyme glycerol-3-phosphate dehydrogenase [NAD(+)] to synthesize sn-glycerol 3-phosphate. Second, the mitochondrial outer membrane enzyme glycerol-3-phosphate acyltransferase esterifies an acyl-group to the sn-1 position of sn-glycerol 3-phosphate to form 1-acyl-sn-glycerol 3-phosphate (lysophosphatidic acid or LPA). Third, the enzyme 1-acyl-sn-glycerol-3-phosphate acyltransferase converts LPA into phosphatidic acid (PA or 1,2-diacyl-sn-glycerol 3-phosphate) by esterifying an acyl-group to the sn-2 position of the glycerol backbone. PA is then transferred to the inner mitochondrial membrane to continue cardiolipin synthesis. Fourth, magnesium-dependent phosphatidate cytidylyltransferase catalyzes the conversion of PA into CDP-diacylglycerol. Fifth, CDP-diacylglycerol--glycerol-3-phosphate 3-phosphatidyltransferase synthesizes phosphatidylglycerophosphate (PGP). Sixth, phosphatidylglycerophosphatase and protein-tyrosine phosphatase dephosphorylates PGP to form phosphatidylglycerol (PG). Last, cardiolipin synthase catalyzes the synthesis of cardiolipin by transferring a phosphatidyl group from a second CDP-diacylglycerol to PG. It requires a divalent metal cation cofactor.

References
PMID 16678169, PMID 21173190, PMID 22409430, PMID 18238778, PMID 16460752, PMID 24549054, PMID 7772607, PMID 14702039, PMID 17974005